AGORA2 Sarcina nov ERR1204023: Fructose and mannose metabolism
Organism: Sarcina nov ERR1204023
8 reactions and 9 genes.

1. D-Fructose 1-Phosphate D-Glyceraldehyde-3-Phosphate-Lyase, EC 4.1.2.13
   D-Fructose 1-phosphate <=> Dihydroxyacetone phosphate + D-Glyceraldehyde  (cytosol)
   Genes: ERR1204023.contigs.RAST.CDS.991
   Rhea 30854; KEGG R02568; MetaNetX MNXR99460

2. L-fucose isomerase, EC 5.3.1.25
   L-fucose <=> L-fuculose  (cytosol)
   Genes: ERR1204023.contigs.RAST.CDS.1646
   MetaNetX MNXR2192

3. L-fuculokinase, EC 2.7.1.51
   ATP + L-fuculose => ADP + L-Fuculose 1-phosphate + H+  (cytosol)
   Genes: ERR1204023.contigs.RAST.CDS.1645
   MetaNetX MNXR2193

4. Hexokinase (D-Fructose:ATP), EC 2.7.1.1, 2.7.1.4
   ATP + D-Fructose => ADP + D-Fructose 6-phosphate + H+  (cytosol)
   Genes: ERR1204023.contigs.RAST.CDS.848 or ERR1204023.contigs.RAST.CDS.1660
   KEGG R00867; MetaNetX MNXR100614

5. D-Fructose-6-phosphate D-erythrose-4-phosphate-lyase, EC 4.1.2.22
   D-Fructose 6-phosphate + phosphate => Acetyl phosphate + D-Erythrose 4-phosphate + H2O  (cytosol)
   Genes: ERR1204023.contigs.RAST.CDS.1267
   MetaNetX MNXR84793

6. Mannose-6-Phosphate Isomerase, EC 5.3.1.8
   D-Mannose 6-phosphate <=> D-Fructose 6-phosphate  (cytosol)
   Genes: ERR1204023.contigs.RAST.CDS.1345
   KEGG R01819; MetaNetX MNXR101382

7. mannose-1-phosphate guanylyltransferase, EC 2.7.7.13
   GTP + H+ + D-Mannose 1-phosphate => GDP-alpha-D-mannose(2-) + Diphosphate  (cytosol)
   Genes: ERR1204023.contigs.RAST.CDS.2303
   Rhea 15232; KEGG R00885; MetaNetX MNXR101375

8. Alpha-galactosidase (EC 3.2.1.22)
   H2O + mannotriose (beta-1,4) <=> D-Galactose + Melibiose  (cytosol)
   Genes: ERR1204023.contigs.RAST.CDS.1067
   MetaNetX MNXR79744